A KEGG organism pathway
Organism: Yimella sp. cx-51 (Prokaryotes > Bacteria > Actinomycetota > Yimella) (part 5 of 7)
Projected from a reference pathway through KEGG orthologs, so not all of it need apply to this organism.

## Further reactions
* trans-Cinnamate <=> cis-3-(3-Carboxyethenyl)-3,5-cyclohexadiene-1,2-diol. trans-Cinnamate + Oxygen + NADH + H+ <=> cis-3-(3-Carboxyethenyl)-3,5-cyclohexadiene-1,2-diol + NAD+ (R06783, EC 1.14.12.19). Catalysed by 3-phenylpropionate/trans-cinnamate dioxygenase ferredoxin component: J5M86_07075.
* Isopenicillin N <=> Penicillin N (R04147, EC 5.1.1.17). Catalysed by isopenicillin-N epimerase: J5M86_05170.
* Pyruvate <=> L-Alanine. L-Alanine + 2-Oxoglutarate <=> Pyruvate + L-Glutamate (R00258, EC 2.6.1.2). Catalysed by alanine-synthesizing transaminase: J5M86_07925.
* (6Z,9Z,12Z,15Z,18Z,21Z)-Tetracosahexaenoyl-CoA => (2E,6Z,9Z,12Z,15Z,18Z,21Z)-Tetracosaheptaenoyl-CoA. (6Z,9Z,12Z,15Z,18Z,21Z)-Tetracosahexaenoyl-CoA + Oxygen <=> (2E,6Z,9Z,12Z,15Z,18Z,21Z)-Tetracosaheptaenoyl-CoA + Hydrogen peroxide (R07934, EC 1.3.3.6). Catalysed by acyl-CoA oxidase: J5M86_12090.
* (6Z,9Z,12Z,15Z,18Z)-Tetracosapentaenoyl-CoA => (2E,6Z,9Z,12Z,15Z,18Z)-Tetracosahexaenoyl-CoA. (6Z,9Z,12Z,15Z,18Z)-Tetracosapentaenoyl-CoA + Oxygen <=> (2E,6Z,9Z,12Z,15Z,18Z)-Tetracosahexaenoyl-CoA + Hydrogen peroxide (R07950, EC 1.3.3.6). Catalysed by acyl-CoA oxidase: J5M86_12090.
* Anthraniloyl-CoA <=> 2-Methylquinolin-4-ol. Anthraniloyl-CoA + 2 Malonyl-CoA <=> 2-Methylquinolin-4-ol + 3 CO2 + 3 CoA (R12049, EC 2.3.1.-). Catalysed by acyl carrier protein: J5M86_04260, J5M86_05995.
* Indoleglycerol phosphate <=> Indole. Indoleglycerol phosphate <=> Indole + D-Glyceraldehyde 3-phosphate (R02340, EC 4.2.1.20). Catalysed by tryptophan synthase alpha chain: J5M86_06750; tryptophan synthase beta chain: trpB; tryptophan synthase beta chain: J5M86_08015.
* Acetate <=> Acetyl-CoA. ATP + Acetate + CoA <=> AMP + Diphosphate + Acetyl-CoA (R00235, EC 6.2.1.1). Catalysed by acetyl-CoA synthetase: J5M86_08690, acs (J5M86_10625).
* 5,10-Methylenetetrahydrofolate <=> 5-Methyltetrahydrofolate. 5-Methyltetrahydrofolate + NAD+ <=> 5,10-Methylenetetrahydrofolate + NADH + H+ (R07168, EC 1.5.1.54). Catalysed by methylenetetrahydrofolate reductase (NADH): metF (J5M86_08820).
* 2-Oxo-3-hydroxy-4-phosphobutanoate <=> O-Phospho-4-hydroxy-L-threonine. O-Phospho-4-hydroxy-L-threonine + 2-Oxoglutarate <=> 2-Oxo-3-hydroxy-4-phosphobutanoate + L-Glutamate (R05085, EC 2.6.1.52). Catalysed by phosphoserine aminotransferase: J5M86_02885.
* Pyridoxine phosphate <=> Pyridoxal phosphate. Pyridoxine phosphate + Oxygen <=> Hydrogen peroxide + Pyridoxal phosphate (R00278, EC 1.4.3.5). Catalysed by pyridoxamine 5'-phosphate oxidase: pdxH (J5M86_02890).
* Thiamin monophosphate <=> Thiamine. Thiamin monophosphate + H2O <=> Thiamine + Orthophosphate (R02135, EC 3.1.3.100). Catalysed by ribosome biogenesis GTPase / thiamine phosphate phosphatase: rsgA (J5M86_10735).
* UDP-N-acetyl-alpha-D-glucosamine <=> UDP-2-acetamido-2,6-dideoxy-beta-L-arabino-hexos-4-ulose. UDP-N-acetyl-alpha-D-glucosamine <=> UDP-2-acetamido-2,6-dideoxy-beta-L-arabino-hexos-4-ulose + H2O (R09697, EC 4.2.1.115). Catalysed by UDP-N-acetylglucosamine 4,6-dehydratase: pseB (J5M86_04220).
* 2-trans,6-trans-Farnesal <=> Farnesoic acid. 2-trans,6-trans-Farnesal + NAD+ + H2O <=> Farnesoic acid + NADH + H+ (R08146, EC 1.2.1.3). Catalysed by aldehyde dehydrogenase (NAD+): J5M86_03955.
* 3-Ureidopropionate <=> beta-Alanine. 3-Ureidopropionate + H2O <=> beta-Alanine + CO2 + Ammonia (R00905, EC 3.5.1.6). Catalysed by beta-ureidopropionase / N-carbamoyl-L-amino-acid hydrolase: J5M86_13235.
* (R)-3-Ureidoisobutyrate <=> (R)-3-Amino-2-methylpropanoate. (R)-3-Ureidoisobutyrate + H2O <=> (R)-3-Amino-2-methylpropanoate + CO2 + Ammonia (R04666, EC 3.5.1.6). Catalysed by beta-ureidopropionase / N-carbamoyl-L-amino-acid hydrolase: J5M86_13235.
* L-Threonine <=> 2-Oxobutanoate. L-Threonine <=> 2-Oxobutanoate + Ammonia (R00996, EC 4.3.1.19). Catalysed by threonine dehydratase: ilvA.
* Ammonia <=> L-Glutamine. ATP + L-Glutamate + Ammonia <=> ADP + Orthophosphate + L-Glutamine (R00253, EC 6.3.1.2). Catalysed by glutamine synthetase: J5M86_06155, glnA (J5M86_09095).
* Very-long-chain acyl-CoA <=> Very-long-chain alpha-carboxyacyl-CoA. ATP + Very-long-chain acyl-CoA + HCO3- <=> ADP + Orthophosphate + Very-long-chain alpha-carboxyacyl-CoA (R13256, EC 6.4.1.-). Catalysed by acetyl-CoA/propionyl-CoA/long-chain acyl-CoA carboxylase, biotin carboxylase, biotin carboxyl carrier protein: J5M86_04005; propionyl-CoA/long-chain acyl-CoA carboxylase carboxyl transferase subunit: J5M86_04125.
* (2R)-O-Phospho-3-sulfolactate <=> (2R)-3-Sulfolactate. (2R)-O-Phospho-3-sulfolactate + H2O <=> (2R)-3-Sulfolactate + Orthophosphate (R05789, EC 3.1.3.71). Catalysed by 2-phosphosulfolactate phosphatase: J5M86_08940.
* (2R)-3-Sulfolactate <=> 3-Sulfopyruvate. (2R)-3-Sulfolactate + NAD+ <=> 3-Sulfopyruvate + NADH + H+ (R07136, EC 1.1.1.37). Catalysed by malate dehydrogenase: J5M86_03680.
* Propanoyl-CoA <=> Propenoyl-CoA. Propanoyl-CoA + Oxygen <=> Propenoyl-CoA + Hydrogen peroxide (R12356, EC 1.3.3.6). Catalysed by acyl-CoA oxidase: J5M86_12090.
* 3-Oxopropanoate <=> Acetyl-CoA. 3-Oxopropanoate + CoA + NAD+ <=> Acetyl-CoA + CO2 + NADH + H+ (R00705, EC 1.2.1.18, 1.2.1.27). Catalysed by malonate-semialdehyde dehydrogenase (acetylating) / methylmalonate-semialdehyde dehydrogenase: J5M86_13775.
* 3-Oxopropanoate <=> Acetyl-CoA. 3-Oxopropanoate + CoA + NADP+ <=> Acetyl-CoA + CO2 + NADPH + H+ (R00706, EC 1.2.1.18). Catalysed by malonate-semialdehyde dehydrogenase (acetylating) / methylmalonate-semialdehyde dehydrogenase: J5M86_13775.
* O-Phospho-L-homoserine <=> L-Threonine. O-Phospho-L-homoserine + H2O <=> L-Threonine + Orthophosphate (R01466, EC 4.2.3.1). Catalysed by threonine synthase: J5M86_10570.
* 3-Aminopropanal <=> beta-Alanine. 3-Aminopropanal + NAD+ + H2O <=> beta-Alanine + NADH + H+ (R00904, EC 1.2.1.3). Catalysed by aldehyde dehydrogenase (NAD+): J5M86_03955.
* 8-Amino-7-(carboxyamino)nonanoate <=> Dethiobiotin. 8-Amino-7-(carboxyamino)nonanoate + ATP <=> Dethiobiotin + ADP + Orthophosphate (R12934, EC 6.3.3.3). Catalysed by dethiobiotin synthetase: bioD.
* Decaprenol phosphate + UDP-N-acetyl-D-glucosamine <=> GlcNAc-pyrophosphoryldecaprenol. UDP-N-acetyl-D-glucosamine + Decaprenol phosphate <=> UMP + GlcNAc-pyrophosphoryldecaprenol (R12075, EC 2.7.8.35). Catalysed by UDP-GlcNAc:undecaprenyl-phosphate/decaprenyl-phosphate GlcNAc-1-phosphate transferase: J5M86_10505.
* 1D-myo-Inositol 3-phosphate <=> myo-Inositol. 1D-myo-Inositol 3-phosphate + H2O <=> myo-Inositol + Orthophosphate (R01187, EC 3.1.3.25). Catalysed by myo-inositol-1(or 4)-monophosphatase: J5M86_08640.
* N4-Acetylaminobutanal <=> 4-Acetamidobutanoate. N4-Acetylaminobutanal + NAD+ + H2O <=> 4-Acetamidobutanoate + NADH + H+ (R05050, EC 1.2.1.3). Catalysed by aldehyde dehydrogenase (NAD+): J5M86_03955.
* 2-Oxo-2,3-dihydrofuran-5-acetate <=> 3-Oxoadipate. 2-Oxo-2,3-dihydrofuran-5-acetate + H2O <=> 3-Oxoadipate (R02991, EC 3.1.1.24). Catalysed by 3-oxoadipate enol-lactonase: J5M86_12475.
* 1-Acyl-sn-glycerol 3-phosphate <=> Phosphatidate. Phosphatidate + CoA <=> 1-Acyl-sn-glycerol 3-phosphate + Acyl-CoA (R02241, EC 2.3.1.51). Catalysed by 1-acyl-sn-glycerol-3-phosphate acyltransferase: J5M86_01560, J5M86_07820, J5M86_08045, J5M86_08845.
* 1,2-Diacyl-sn-glycerol <=> Triacylglycerol. Triacylglycerol + CoA <=> 1,2-Diacyl-sn-glycerol + Acyl-CoA (R02251, EC 2.3.1.20). Catalysed by wax synthase / diacylglycerol O-acyltransferase: J5M86_02940, J5M86_04605, J5M86_13785.
* 2,5-Dioxopentanoate <=> 2-Oxoglutarate. 2,5-Dioxopentanoate + NADP+ + H2O <=> 2-Oxoglutarate + NADPH + H+ (R00264, EC 1.2.1.3). Catalysed by aldehyde dehydrogenase (NAD+): J5M86_03955.
* (S)-1-Pyrroline-5-carboxylate <=> L-Proline. L-Proline + NAD+ <=> (S)-1-Pyrroline-5-carboxylate + NADH + H+ (R01248, EC 1.5.1.2). Catalysed by pyrroline-5-carboxylate reductase: proC.
* dTDP-4-oxo-6-deoxy-D-glucose <=> dTDP-4-amino-4,6-dideoxy-D-galactose. dTDP-4-amino-4,6-dideoxy-D-galactose + 2-Oxoglutarate <=> dTDP-4-oxo-6-deoxy-D-glucose + L-Glutamate (R04438, EC 2.6.1.59). Catalysed by dTDP-4-amino-4,6-dideoxygalactose transaminase: rffA (J5M86_12595).
* Prephenate <=> 3-(4-Hydroxyphenyl)pyruvate. Prephenate + NAD+ <=> 3-(4-Hydroxyphenyl)pyruvate + CO2 + NADH + H+ (R01728, EC 1.3.1.12). Catalysed by prephenate dehydrogenase: J5M86_08055.
* Phosphatidate <=> CDP-diacylglycerol. CTP + Phosphatidate <=> Diphosphate + CDP-diacylglycerol (R01799, EC 2.7.7.41). Catalysed by phosphatidate cytidylyltransferase: J5M86_05190.
* L-Arogenate <=> L-Phenylalanine. L-Arogenate <=> L-Phenylalanine + H2O + CO2 (R00691, EC 4.2.1.51). Catalysed by prephenate dehydratase: pheA.
* Sphingosine 1-phosphate <=> Ethanolamine phosphate. Sphingosine 1-phosphate <=> Ethanolamine phosphate + Hexadecenal (R06516, EC 4.1.2.27). Catalysed by sphinganine-1-phosphate aldolase: J5M86_14645.
* Hexadecanoic acid <=> Palmitoyl-CoA. ATP + Hexadecanoic acid + CoA <=> AMP + Palmitoyl-CoA + Diphosphate (R01280, EC 6.2.1.3). Catalysed by long-chain-fatty-acid---CoA ligase: J5M86_05500, J5M86_11085, J5M86_13925, J5M86_14750.
* Ubiquinone + NADH + H+ => Ubiquinol + NAD+. Ubiquinone + NADH + H+ + 4 H+ <=> Ubiquinol + NAD+ + 4 H+ (R11945, EC 7.1.1.2). Catalysed by NADH-quinone oxidoreductase subunit A: J5M86_02630, J5M86_02750; NADH-quinone oxidoreductase subunit B: J5M86_02635, J5M86_02755; NADH-quinone oxidoreductase subunit C: J5M86_02640, J5M86_02760; NADH-quinone oxidoreductase subunit D: J5M86_02110, J5M86_02645; NADH-quinone oxidoreductase subunit E: nuoE (J5M86_02650); NADH-quinone oxidoreductase subunit F: nuoF (J5M86_02655); NADH-quinone oxidoreductase subunit G: J5M86_02660; NADH-quinone oxidoreductase subunit H: nuoH (J5M86_02665), nuoH (J5M86_02765); NADH-quinone oxidoreductase subunit I: J5M86_02770; NADH-quinone oxidoreductase subunit J: J5M86_02675, J5M86_02775; NADH-quinone oxidoreductase subunit K: nuoK (J5M86_02680), nuoK (J5M86_02780); NADH-quinone oxidoreductase subunit L: nuoL (J5M86_02685), J5M86_02785; NADH-quinone oxidoreductase subunit M: J5M86_02690, J5M86_02790; NADH-quinone oxidoreductase subunit N: nuoN (J5M86_02695), J5M86_02795.
* D-Ribose 5-phosphate <=> 5-Phospho-alpha-D-ribose 1-diphosphate. ATP + D-Ribose 5-phosphate <=> AMP + 5-Phospho-alpha-D-ribose 1-diphosphate (R01049, EC 2.7.6.1). Catalysed by ribose-phosphate pyrophosphokinase: J5M86_03190.
* D-Ribose 5-phosphate + D-Glyceraldehyde 3-phosphate + L-Glutamine <=> Pyridoxal phosphate. D-Ribose 5-phosphate + D-Glyceraldehyde 3-phosphate + L-Glutamine <=> Pyridoxal phosphate + L-Glutamate + 3 H2O + Orthophosphate (R10089, EC 4.3.3.6). Catalysed by pyridoxal 5'-phosphate synthase pdxS subunit: pdxS (J5M86_08175); pyridoxal 5'-phosphate synthase pdxT subunit: pdxT (J5M86_08165).
* 2-Oxoadipate <=> Glutaryl-CoA. 2-Oxoadipate + CoA + NAD+ <=> Glutaryl-CoA + CO2 + NADH + H+ (R01933, EC 1.2.1.-). Catalysed by dihydrolipoyl dehydrogenase: lpdA.
* 4,4'-Diaponeurosporenic acid <=> Glucosyl-4,4'-diaponeurosporenoate (R07655, EC 2.4.1.-). Catalysed by 4,4'-diaponeurosporenoate glycosyltransferase: J5M86_01720.
* Glucosyl-4,4'-diaponeurosporenoate <=> Staphyloxanthin (R07656, EC 2.3.1.-). Catalysed by glycosyl-4,4'-diaponeurosporenoate acyltransferase: J5M86_01715.
* Malonyl-[acyl-carrier protein] + Hexadecanoyl-[acp] <=> 3-Oxostearoyl-[acp]. Hexadecanoyl-[acp] + Malonyl-[acyl-carrier protein] <=> 3-Oxostearoyl-[acp] + Acyl-carrier protein + CO2 (R07762, EC 2.3.1.179). Catalysed by 3-oxoacyl-[acyl-carrier-protein] synthase II: fabF.
* 3-Oxostearoyl-[acp] <=> (3R)-3-Hydroxyoctadecanoyl-[acyl-carrier protein]. 3-Oxostearoyl-[acp] + NADPH + H+ <=> (3R)-3-Hydroxyoctadecanoyl-[acyl-carrier protein] + NADP+ (R07763, EC 1.1.1.100). Catalysed by 3-oxoacyl-[acyl-carrier protein] reductase: J5M86_04270, fabG, J5M86_12075.
* Octanoic acid <=> [Lipoyl-carrier protein E2]-N6-octanoyl-L-lysine. ATP + Octanoic acid + Lipoyl-carrier protein E2 <=> [Lipoyl-carrier protein E2]-N6-octanoyl-L-lysine + AMP + Diphosphate (R12429, EC 6.3.1.20). Catalysed by lipoate---protein ligase: J5M86_00710.
* CoA <=> Acyl-carrier protein. CoA + Apo-[acyl-carrier protein] <=> Adenosine 3',5'-bisphosphate + Acyl-carrier protein (R01625, EC 2.7.8.7, 2.7.8.-). Catalysed by holo-[acyl-carrier protein] synthase: J5M86_03440; 4'-phosphopantetheinyl transferase: J5M86_01650.
* Acetoacetyl-CoA <=> Acetoacetate. Succinyl-CoA + Acetoacetate <=> Succinate + Acetoacetyl-CoA (R00410, EC 2.8.3.5). Catalysed by 3-oxoacid CoA-transferase subunit A: J5M86_01625; 3-oxoacid CoA-transferase subunit B: J5M86_01630.
* Acetoacetyl-CoA <=> (S)-3-Hydroxybutanoyl-CoA. (S)-3-Hydroxybutanoyl-CoA + NADP+ <=> Acetoacetyl-CoA + NADPH + H+ (R01976, EC 1.1.1.157). Catalysed by 3-hydroxybutyryl-CoA dehydrogenase: J5M86_10405, J5M86_13055.
* 3-Oxopropanoate <=> beta-Alanine. beta-Alanine + 2-Oxoglutarate <=> 3-Oxopropanoate + L-Glutamate (R00908, EC 2.6.1.19, 2.6.1.55). Catalysed by 4-aminobutyrate aminotransferase / (S)-3-amino-2-methylpropionate transaminase / 5-aminovalerate transaminase: gabT; taurine---2-oxoglutarate transaminase: J5M86_09805.
* Propanoyl-CoA <=> Propanoyl phosphate. Propanoyl-CoA + Orthophosphate <=> Propanoyl phosphate + CoA (R00921, EC 2.3.1.8). Catalysed by phosphate acetyltransferase: pta.
* Propanoyl-CoA <=> 2-Methylacetoacetyl-CoA. Propanoyl-CoA + Acetyl-CoA <=> CoA + 2-Methylacetoacetyl-CoA (R00927, EC 2.3.1.16). Catalysed by acetyl-CoA acyltransferase: J5M86_08545.
* Propanoyl-CoA <=> Enzyme N6-(S-propyldihydrolipoyl)lysine. Propanoyl-CoA + Enzyme N6-(dihydrolipoyl)lysine <=> CoA + Enzyme N6-(S-propyldihydrolipoyl)lysine (R10998, EC 2.3.1.168). Catalysed by 2-oxoisovalerate dehydrogenase E2 component (dihydrolipoyl transacylase): J5M86_00885, J5M86_13215.
* 2,5-Dichloro-4-oxohex-2-enedioate <=> 2,5-Dichloro-carboxymethylenebut-2-en-4-olide. 2,5-Dichloro-carboxymethylenebut-2-en-4-olide + H2O <=> 2,5-Dichloro-4-oxohex-2-enedioate (R06835, EC 3.1.1.45). Catalysed by carboxymethylenebutenolidase: J5M86_13725.
* Fumarate <=> L-Aspartate. L-Aspartate <=> Fumarate + Ammonia (R00490, EC 4.3.1.1). Catalysed by aspartate ammonia-lyase: aspA (J5M86_08585).
* L-Glutamate <=> L-Glutamine. L-Glutamine + H2O <=> L-Glutamate + Ammonia (R00256, EC 3.5.1.2, 6.3.5.5). Catalysed by glutaminase: J5M86_01780; carbamoyl-phosphate synthase large subunit: carB; carbamoyl-phosphate synthase small subunit: carA.
* L-Glutamate <=> D-Glutamate (R00260, EC 5.1.1.3). Catalysed by glutamate racemase: J5M86_10125.
* 2-Oxoglutarate <=> L-Glutamate. 2 L-Glutamate + NADP+ <=> L-Glutamine + 2-Oxoglutarate + NADPH + H+ (R00114, EC 1.4.1.13). Catalysed by glutamate synthase (NADPH) large chain: gltB; glutamate synthase (NADPH) small chain: J5M86_06765.
* L-Glutamate <=> (S)-1-Pyrroline-5-carboxylate. (S)-1-Pyrroline-5-carboxylate + NAD+ + 2 H2O <=> L-Glutamate + NADH + H+ (R00707, EC 1.2.1.88). Catalysed by 1-pyrroline-5-carboxylate dehydrogenase: pruA.
* 2-Oxoglutarate <=> L-Glutamate. L-Glutamate + NAD+ + H2O <=> 2-Oxoglutarate + Ammonia + NADH + H+ (R00243, EC 1.4.1.2, 1.4.1.3). Catalysed by glutamate dehydrogenase (NAD(P)+): J5M86_13290; glutamate dehydrogenase: J5M86_04630.
* L-erythro-4-Hydroxyglutamate <=> L-1-Pyrroline-3-hydroxy-5-carboxylate. L-1-Pyrroline-3-hydroxy-5-carboxylate + NAD+ + 2 H2O <=> L-erythro-4-Hydroxyglutamate + NADH + H+ (R04444, EC 1.2.1.88). Catalysed by 1-pyrroline-5-carboxylate dehydrogenase: pruA.
* L-erythro-4-Hydroxyglutamate <=> L-1-Pyrroline-3-hydroxy-5-carboxylate. L-1-Pyrroline-3-hydroxy-5-carboxylate + NADP+ + 2 H2O <=> L-erythro-4-Hydroxyglutamate + NADPH + H+ (R04445, EC 1.2.1.88). Catalysed by 1-pyrroline-5-carboxylate dehydrogenase: pruA.
* L-erythro-4-Hydroxyglutamate <=> L-4-Hydroxyglutamate semialdehyde. L-erythro-4-Hydroxyglutamate + NADH + H+ <=> L-4-Hydroxyglutamate semialdehyde + NAD+ + H2O (R05051, EC 1.2.1.88). Catalysed by 1-pyrroline-5-carboxylate dehydrogenase: pruA.
* Glyoxylate <=> Glycolate. Glycolate + Acceptor <=> Glyoxylate + Reduced acceptor (R00476, EC 1.1.99.14). Catalysed by glycolate dehydrogenase FAD-linked subunit: J5M86_05675, J5M86_07870; glycolate dehydrogenase FAD-binding subunit: J5M86_05670; glycolate dehydrogenase iron-sulfur subunit: J5M86_05665.
* Pyridoxine <=> Pyridoxine phosphate. ATP + Pyridoxine <=> ADP + Pyridoxine phosphate (R01909, EC 2.7.1.35). Catalysed by pyridoxine kinase: pdxY (J5M86_14720).
* Glycine <=> L-2-Amino-3-oxobutanoic acid. Acetyl-CoA + Glycine <=> CoA + L-2-Amino-3-oxobutanoic acid (R00371, EC 2.3.1.29). Catalysed by glycine C-acetyltransferase: J5M86_10080.
* Glycine <=> L-Threonine. L-Threonine <=> Glycine + Acetaldehyde (R00751, EC 4.1.2.48). Catalysed by threonine aldolase: J5M86_12210.
* L-Threonine <=> L-2-Amino-3-oxobutanoic acid. L-Threonine + NAD+ <=> L-2-Amino-3-oxobutanoic acid + NADH + H+ (R01465, EC 1.1.1.103). Catalysed by threonine 3-dehydrogenase: tdh (J5M86_10075).
* L-Aspartate <=> D-Aspartate (R00491, EC 5.1.1.13). Catalysed by aspartate racemase: J5M86_13150.
* (S)-Lactate <=> Acetate. (S)-Lactate + Oxygen <=> Acetate + CO2 + H2O (R00319, EC 1.13.12.4). Catalysed by lactate 2-monooxygenase: J5M86_01515.
* Acetate <=> Acetyl adenylate. ATP + Acetate <=> Diphosphate + Acetyl adenylate (R00316, EC 6.2.1.1). Catalysed by acetyl-CoA synthetase: J5M86_08690, acs.
* Acetyl adenylate <=> Acetyl-CoA. Acetyl adenylate + CoA <=> AMP + Acetyl-CoA (R00236, EC 6.2.1.1). Catalysed by acetyl-CoA synthetase: J5M86_08690, acs.
* Acetaldehyde <=> Acetate. Acetaldehyde + NAD+ + H2O <=> Acetate + NADH + H+ (R00710, EC 1.2.1.3). Catalysed by aldehyde dehydrogenase (NAD+): J5M86_03955.
* Acetaldehyde <=> Acetate. Acetaldehyde + NADP+ + H2O <=> Acetate + NADPH + H+ (R00711, EC 1.2.1.-). Catalysed by aldehyde dehydrogenase: J5M86_03605.
* (R)-Lactate <=> Methylglyoxal. (R)-Lactate <=> Methylglyoxal + H2O (R09796, EC 4.2.1.130). Catalysed by D-lactate dehydratase / protein deglycase: hchA (J5M86_11355).
* Acetyl phosphate <=> Acetate. Acetyl phosphate + H2O <=> Acetate + Orthophosphate (R00317, EC 3.6.1.7). Catalysed by acylphosphatase: J5M86_09480.
* Pyruvate <=> (S)-Lactate. (S)-Lactate + NAD+ <=> Pyruvate + NADH + H+ (R00703, EC 1.1.1.27). Catalysed by L-lactate dehydrogenase: J5M86_11280.
* Pyruvate <=> L-Cysteine. L-Cysteine + H2O <=> Hydrogen sulfide + Pyruvate + Ammonia (R00782, EC 4.4.1.13). Catalysed by cysteine-S-conjugate beta-lyase: J5M86_08000.
* L-Cystine <=> Thiocysteine. L-Cystine + H2O <=> Pyruvate + Ammonia + Thiocysteine (R02408, EC 4.4.1.13). Catalysed by cysteine-S-conjugate beta-lyase: J5M86_08000.
* D-Alanine <=> D-Alanyl-D-alanine. ATP + 2 D-Alanine <=> ADP + Orthophosphate + D-Alanyl-D-alanine (R01150, EC 6.3.2.4). Catalysed by D-alanine-D-alanine ligase: J5M86_04850.
* Pyruvate <=> Mercaptopyruvate. Mercaptopyruvate + Thioredoxin <=> Hydrogen sulfide + Pyruvate + Thioredoxin disulfide (R03105, EC 2.8.1.2). Catalysed by thiosulfate/3-mercaptopyruvate sulfurtransferase: J5M86_05875, J5M86_14065.
* Pyruvate <=> Acetate. Pyruvate + Ubiquinone + H2O <=> Acetate + Ubiquinol + CO2 (R03145, EC 1.2.5.1). Catalysed by pyruvate dehydrogenase (quinone): J5M86_12935.
* L-Cysteine + [Enzyme]-cysteine <=> [Enzyme]-S-sulfanylcysteine. [Enzyme]-cysteine + L-Cysteine <=> [Enzyme]-S-sulfanylcysteine + L-Alanine (R07460, EC 2.8.1.7). Catalysed by cysteine desulfurase: J5M86_10255.
* Taurine <=> Sulfoacetaldehyde. Taurine + 2-Oxoglutarate <=> Sulfoacetaldehyde + L-Glutamate (R01684, EC 2.6.1.55). Catalysed by taurine---2-oxoglutarate transaminase: J5M86_09805.
* Phosphoenolpyruvate <=> Pyruvate. Nucleoside triphosphate + Pyruvate <=> NDP + Phosphoenolpyruvate (R02320, EC 2.7.1.40). Catalysed by pyruvate kinase: pyk.
* Phosphoenolpyruvate <=> Enolpyruvoyl-2-diphospho-5'-guanosine. Phosphoenolpyruvate + GTP <=> Enolpyruvoyl-2-diphospho-5'-guanosine + Diphosphate (R12646, EC 2.7.7.105). Catalysed by 2-phospho-L-lactate/phosphoenolpyruvate guanylyltransferase: cofC.
* Enolpyruvoyl-2-diphospho-5'-guanosine <=> Dehydro coenzyme F420-0. Enolpyruvoyl-2-diphospho-5'-guanosine + 7,8-Didemethyl-8-hydroxy-5-deazariboflavin <=> GMP + Dehydro coenzyme F420-0 (R12648, EC 2.7.8.28). Catalysed by LPPG:FO 2-phospho-L-lactate transferase: J5M86_04320.
* Dehydro coenzyme F420-0 <=> Coenzyme F420-0. Coenzyme F420-0 + FMN <=> Dehydro coenzyme F420-0 + Reduced FMN (R12720, EC 1.3.8.17). Catalysed by dehydro coenzyme F420 reductase / coenzyme F420-0:L-glutamate ligase / coenzyme F420-1:gamma-L-glutamate ligase: J5M86_04315.
* Oxaloacetate <=> L-Aspartate. L-Aspartate + H2O + Oxygen <=> Oxaloacetate + Ammonia + Hydrogen peroxide (R00357, EC 1.4.3.16). Catalysed by L-aspartate oxidase: J5M86_05720.
* 2-Oxoglutarate <=> Succinyl-CoA. 2-Oxoglutarate + CoA + NAD+ <=> Succinyl-CoA + CO2 + NADH + H+ (R08549, EC 1.2.1.105). Catalysed by dihydrolipoyl dehydrogenase: lpdA; multifunctional 2-oxoglutarate metabolism enzyme: J5M86_10650.
* D-Glutamate <=> D-Glutamine. D-Glutamine + H2O <=> D-Glutamate + Ammonia (R01579, EC 3.5.1.2). Catalysed by glutaminase: J5M86_01780.
* 2-Methylpropanoyl-CoA <=> 2-Methylprop-2-enoyl-CoA. 2-Methylpropanoyl-CoA + Acceptor <=> 2-Methylprop-2-enoyl-CoA + Reduced acceptor (R02661, EC 1.3.8.5, 1.3.8.7). Catalysed by acyl-CoA dehydrogenase: J5M86_05650, J5M86_07865; short-chain 2-methylacyl-CoA dehydrogenase: J5M86_04045.
* 2-Methylprop-2-enoyl-CoA <=> (S)-3-Hydroxyisobutyryl-CoA. 2-Methylprop-2-enoyl-CoA + H2O <=> (S)-3-Hydroxyisobutyryl-CoA (R04224, EC 4.2.1.17). Catalysed by enoyl-CoA hydratase: J5M86_10280.
* (S)-Methylmalonate semialdehyde <=> Propanoyl-CoA. (S)-Methylmalonate semialdehyde + CoA + NAD+ <=> Propanoyl-CoA + CO2 + NADH + H+ (R00935, EC 1.2.1.27). Catalysed by malonate-semialdehyde dehydrogenase (acetylating) / methylmalonate-semialdehyde dehydrogenase: J5M86_13775.
* (S)-Methylmalonate semialdehyde <=> Methylmalonate. (S)-Methylmalonate semialdehyde + NAD+ + H2O <=> Methylmalonate + NADH + H+ (R03869, EC 1.2.1.3). Catalysed by aldehyde dehydrogenase (NAD+): J5M86_03955.
* (S)-Methylmalonate semialdehyde <=> L-3-Aminoisobutanoate. L-3-Aminoisobutanoate + 2-Oxoglutarate <=> (S)-Methylmalonate semialdehyde + L-Glutamate (R04188, EC 2.6.1.22). Catalysed by 4-aminobutyrate aminotransferase / (S)-3-amino-2-methylpropionate transaminase / 5-aminovalerate transaminase: gabT.
* 2-Methylpropanoyl-CoA <=> [Dihydrolipoyllysine-residue (2-methylpropanoyl)transferase] S-(2-methylpropanoyl)dihydrolipoyllysine. 2-Methylpropanoyl-CoA + Enzyme N6-(dihydrolipoyl)lysine <=> CoA + [Dihydrolipoyllysine-residue (2-methylpropanoyl)transferase] S-(2-methylpropanoyl)dihydrolipoyllysine (R02662, EC 2.3.1.168). Catalysed by 2-oxoisovalerate dehydrogenase E2 component (dihydrolipoyl transacylase): J5M86_00885, J5M86_13215.
* D-Phenylalanine <=> Phenylpyruvate. D-Phenylalanine + H2O + Quinone <=> Phenylpyruvate + Ammonia + Hydroquinone (R01374, EC 1.4.5.1). Catalysed by D-amino-acid dehydrogenase: J5M86_01865.
* Phenylpyruvate <=> 2-Hydroxyphenylacetate. Phenylpyruvate + Oxygen <=> 2-Hydroxyphenylacetate + CO2 (R01372, EC 1.13.11.27). Catalysed by 4-hydroxyphenylpyruvate dioxygenase: hppD.
* 2-Phenylacetamide <=> Phenylacetic acid. 2-Phenylacetamide + H2O <=> Phenylacetic acid + Ammonia (R02540, EC 3.5.1.4). Catalysed by amidase: J5M86_07890, J5M86_14805.
* L-Phenylalanine <=> 2-Phenylacetamide. L-Phenylalanine + Oxygen <=> 2-Phenylacetamide + CO2 (R00698, EC 1.11.1.21). Catalysed by catalase-peroxidase: katG (J5M86_11485).
* (S)-4-Hydroxymandelate <=> 4-Hydroxyphenylglyoxylate. (S)-4-Hydroxymandelate + Oxygen <=> 4-Hydroxyphenylglyoxylate + Hydrogen peroxide (R06633, EC 1.1.3.46). Catalysed by 4-hydroxymandelate oxidase: J5M86_08715.
* Mandelonitrile <=> Prunasin. Prunasin + H2O <=> Mandelonitrile + D-Glucose (R02558, EC 3.2.1.21). Catalysed by beta-glucosidase: J5M86_12130.
* Prunasin <=> Amygdalin. Prunasin + D-Glucose <=> Amygdalin + H2O (R02985, EC 3.2.1.21). Catalysed by beta-glucosidase: J5M86_12130.
* Quercetin <=> Isoquercitrin. Isoquercitrin + H2O <=> Quercetin + beta-D-Glucose (R13065, EC 3.2.1.21). Catalysed by beta-glucosidase: J5M86_12130.
* 4-Coumaryl alcohol <=> p-Hydroxyphenyl lignin (R04007, EC 1.11.1.21). Catalysed by catalase-peroxidase: katG.
* Coniferyl alcohol <=> Guaiacyl lignin (R02596, EC 1.11.1.21). Catalysed by catalase-peroxidase: katG.
* Sinapyl alcohol <=> Syringyl lignin (R03919, EC 1.11.1.21). Catalysed by catalase-peroxidase: katG.
* Itaconate <=> Itaconyl-CoA. ATP + Itaconate + CoA <=> ADP + Orthophosphate + Itaconyl-CoA (R02404, EC 6.2.1.5). Catalysed by succinyl-CoA synthetase alpha subunit: sucD; succinyl-CoA synthetase beta subunit: sucC.
* 2-Deoxy-5-keto-D-gluconic acid 6-phosphate <=> 2-Deoxy-5-keto-D-gluconic acid. 2-Deoxy-5-keto-D-gluconic acid + ATP <=> 2-Deoxy-5-keto-D-gluconic acid 6-phosphate + ADP (R05661, EC 2.7.1.92). Catalysed by 5-dehydro-2-deoxygluconokinase: iolC (J5M86_13760).
* D-Fructose 6-phosphate <=> D-Fructose 1,6-bisphosphate. Diphosphate + D-Fructose 6-phosphate <=> Orthophosphate + D-Fructose 1,6-bisphosphate (R00764, EC 2.7.1.90). Catalysed by ATP-dependent phosphofructokinase / diphosphate-dependent phosphofructokinase: J5M86_13705.
* GTP <=> Guanosine 3'-diphosphate 5'-triphosphate. ATP + GTP <=> AMP + Guanosine 3'-diphosphate 5'-triphosphate (R00429, EC 2.7.6.5). Catalysed by GTP diphosphokinase / guanosine-3',5'-bis(diphosphate) 3'-diphosphatase: J5M86_08120.
* Guanosine 3'-diphosphate 5'-triphosphate <=> Guanosine 3',5'-bis(diphosphate). Guanosine 3'-diphosphate 5'-triphosphate + H2O <=> Guanosine 3',5'-bis(diphosphate) + Orthophosphate (R03409, EC 3.6.1.11, 3.6.1.40). Catalysed by exopolyphosphatase / guanosine-5'-triphosphate,3'-diphosphate pyrophosphatase: J5M86_02285, J5M86_03240.
* Guanosine 3',5'-bis(diphosphate) <=> GDP. Guanosine 3',5'-bis(diphosphate) + H2O <=> GDP + Diphosphate (R00336, EC 3.1.7.2). Catalysed by GTP diphosphokinase / guanosine-3',5'-bis(diphosphate) 3'-diphosphatase: J5M86_08120.
* GDP <=> GTP. GTP + Pyruvate <=> GDP + Phosphoenolpyruvate (R00430, EC 2.7.1.40). Catalysed by pyruvate kinase: pyk.
* GTP <=> 3',5'-Cyclic GMP. GTP <=> 3',5'-Cyclic GMP + Diphosphate (R00434, EC 4.6.1.1). Catalysed by adenylate cyclase: J5M86_04130.
* Guanine <=> GMP. GMP + Diphosphate <=> Guanine + 5-Phospho-alpha-D-ribose 1-diphosphate (R01229, EC 2.4.2.8). Catalysed by hypoxanthine phosphoribosyltransferase: hpt (J5M86_02060).
* Xanthine <=> Xanthosine 5'-phosphate. Xanthosine 5'-phosphate + Diphosphate <=> Xanthine + 5-Phospho-alpha-D-ribose 1-diphosphate (R02142, EC 2.4.2.8). Catalysed by hypoxanthine phosphoribosyltransferase: hpt.
* Xanthosine 5'-phosphate <=> Xanthosine. Xanthosine 5'-phosphate + H2O <=> Xanthosine + Orthophosphate (R02719, EC 3.1.3.5). Catalysed by 5'-nucleotidase: J5M86_12175; 5'-nucleotidase: J5M86_03800; 5'/3'-nucleotidase: J5M86_00675.
* Xanthosine <=> Xanthine. Xanthosine + Orthophosphate <=> Xanthine + alpha-D-Ribose 1-phosphate (R02297, EC 2.4.2.1). Catalysed by purine-nucleoside phosphorylase: J5M86_03975.
* dGTP <=> dGMP. dGTP + H2O <=> dGMP + Diphosphate (R01855, EC 3.6.1.-). Catalysed by XTP/dITP diphosphohydrolase: rdgB (J5M86_10105).
* dGTP <=> Deoxyguanosine. dGTP + H2O <=> Deoxyguanosine + Triphosphate (R01856, EC 3.1.5.1). Catalysed by dGTPase: J5M86_05895.
* Deoxyguanosine <=> dGMP. dGMP + H2O <=> Deoxyguanosine + Orthophosphate (R01968, EC 3.1.3.5). Catalysed by 5'-nucleotidase: J5M86_12175; 5'-nucleotidase: J5M86_03800; 5'/3'-nucleotidase: J5M86_00675.
* Deoxyguanosine <=> Guanine. Deoxyguanosine + Orthophosphate <=> Guanine + 2-Deoxy-D-ribose 1-phosphate (R01969, EC 2.4.2.1). Catalysed by purine-nucleoside phosphorylase: J5M86_03975.
* Dihydrofolate <=> Folate. Dihydrofolate + NAD+ <=> Folate + NADH + H+ (R02235, EC 1.5.1.3). Catalysed by dihydrofolate reductase: J5M86_09630.
* Folate <=> Tetrahydrofolate. Tetrahydrofolate + 2 NAD+ <=> Folate + 2 NADH + 2 H+ (R00937, EC 1.5.1.3). Catalysed by dihydrofolate reductase: J5M86_09630.

Name of this pathway: Metabolic pathways - Yimella sp. cx-51
KEGG pathway yim01100
